# Mycolic acid biosynthesis - Ralstonia pickettii 12D
KEGG pathway rpf00074
Organism: Ralstonia pickettii 12D (Prokaryotes > Bacteria > Betaproteobacteria > Ralstonia)
Genes are placed on KEGG's reference pathway by orthology. The organism may not use every step.
Class: Metabolism > Lipid metabolism

Mycolic acids are alpha-alkyl, beta-hydroxy long-chain fatty acids, which are essential components of the cell walls of mycobacteria and related bacteria such as Nocardia and Rhodococcus. The structures of mycolic acids are composed of a meromycolic chain and an alpha-branch. Functional groups and carbon chain lengths vary depending on the genus, species and strain levels of bacteria. Corynebacteria also synthesize mycolic acids, called corynomycolic acids, which are shorter and less modified than mycobacterial mycolic acids. In mycobacteria, the biosynthetic pathway starts with de novo synthesis and elongation of fatty acids by FAS I and FAS II, respectively. FAS II products undergo further elongation, desaturation and modification to produce meromycolic acids, while carboxylation of very-long-chain acyl-CoA further elongated by FAS I yields carboxyacyl-CoA (alpha-branch). Mycolic beta-ketoester formed by condensation of the activated meromycolic chain and the carboxylated acyl chain, upon reduction, leads to the mature mycolate, TMM (trehalose monomycolate). Mycolyltransferase (Ag85) then catalyzes the transfer of a mycolate from TMM to the cell wall arabinogalactan and to other TMMs to form mAGP and TDM (trehalose dimycolate), respectively.

Reactions:
* Malonyl-CoA + Acyl-carrier protein => Malonyl-[acyl-carrier protein]. Malonyl-CoA + Acyl-carrier protein <=> CoA + Malonyl-[acyl-carrier protein] (R01626, EC 2.3.1.39). Catalysed by [acyl-carrier-protein] S-malonyltransferase: Rpic12D_0981.
* Apo-[acyl-carrier protein] => Acyl-carrier protein. CoA + Apo-[acyl-carrier protein] <=> Adenosine 3',5'-bisphosphate + Acyl-carrier protein (R01625, EC 2.7.8.7). Catalysed by holo-[acyl-carrier protein] synthase: Rpic12D_0997.

Other genes on the map:
* Rpic12D_0322: acyl carrier protein [K02078]
* Rpic12D_0983: acyl carrier protein [K02078]
* Rpic12D_3572: conserved hypothetical protein [K02078]
* Rpic12D_3685: putative acyl-carrier protein [K02078]
* Rpic12D_3686: phosphopantetheine-binding [K02078]
